Quorum sensing - Salmonella enterica subsp. enterica serovar Paratyphi A ATCC9150
KEGG pathway spt02024
Organism: Salmonella enterica subsp. enterica serovar Paratyphi A ATCC9150 (Prokaryotes > Bacteria > Enterobacteria > Salmonella)
Genes are placed on KEGG's reference pathway by orthology. The organism may not use every step.
Class: Cellular Processes > Cellular community - prokaryotes

## Interactions and regulation (reference wiring, genes placed by orthology)
  ygiY activates ygiX, kdpE and yfhA by phosphorylation.
  ygiX induces expression of flhD and flhC.
  yfhK activates yfhA by phosphorylation.
  luxS is linked to R-THMF (relation type not given).
  R-THMF is linked to ydeW (relation type not given).
  ydeW represses expression of ego, yneA, ydeY, ydeZ, yneB, yneC, ydeV and ydeW.
  sdiA induces expression of SPA0505 [gadC].
  yciR acts indirectly on SPA2548 [bapA].
  crp induces expression of zur.

## Genes
  luxS (SPA2675): autoinducer-2 production protein LuxS [K07173; EC 4.4.1.21]
  hfQ (SPA4178): host factor-I protein [K03666]
  trpE (SPA1154): anthranilate synthase component I [K01657; EC 4.1.3.27]
  aroH (SPA1496): 3-deoxy-D-arabinoheptulosonate 7-phosphate synthase [K01626; EC 2.5.1.54]
  aroG (SPA1983): phospho-2-dehydro-3-deoxyheptonate aldolase (DAHP synthetase) phenylalanine repressible [K01626; EC 2.5.1.54]
  aroF (SPA2529): phospho-2-dehydro-3-deoxyheptonate aldolase, tyr-sensitive [K01626; EC 2.5.1.54]
  ygiY (SPA3047): probable two-component system sensor histidine kinase [K07645; EC 2.7.13.3]
  ygiX (SPA3046): probable two-component system response regulator [K07666]
  yfhK (SPA0302): putative sensor kinase protein [K07711; EC 2.7.13.3]
  yfhA (SPA0304): putative transcriptional regulator [K07715]
  flhD (SPA0943): flagellar transcriptional activator FlhD [K02403]
  flhC (SPA0944): flagellar transcriptional activator [K02402]
  kdpE (SPA2039): KDP operon transcriptional regulatory protein [K07667]
  sdiA (SPA0919): cell-division regulatory protein [K07782]
  SPA0505: putative amino acid transporter [K20265]
  yneA (SPA3920): putative ABC transport protein, solute-binding component [K10555]
  ydeY (SPA3918): putative ABC transporter permease protein [K10556]
  ydeZ (SPA3919): putative ABC transporter, membrane component [K10557]
  ego (SPA3917): putative ABC transporter ATP-binding protein [K10558]
  ydeV (SPA3915): putative sugar kinase [K11216; EC 2.7.1.189]
  ydeW (SPA3916): putative regulatory protein [K11531]
  yneB (SPA3921): putative aldolase [K08321; EC 2.3.1.245]
  yneC (SPA3922): conserved hypothetical protein [K11530; EC 5.3.1.32]
  livK (SPA3415): leucine-specific binding protein [K01999]
  livJ (SPA3418): ABC superfamily (bind_prot), branched-chain amino acid transporter, high-affinity [K01999]
  livH (SPA3414): high-affinity branched-chain amino acid transport system permease protein [K01997]
  livM (SPA3413): high-affinity branched-chain amino acid transport system permease protein [K01998]
  livG (SPA3412): high-affinity branched-chain amino acid transport ATP-binding protein [K01995]
  livF (SPA3411): high-affinity branched-chain amino acid transport ATP-binding protein [K01996]
  rcsA (SPA0888): colanic acid capsullar biosynthesis activation protein A [K07781]
  yciR (SPA1174): conserved hypothetical protein [K14051; EC 3.1.4.52]
  SPA2548: large repetitive protein [K20276]
  fadD (SPA1055): long-chain-fatty-acid--CoA ligase [K01897; EC 6.2.1.3]
  crp (SPA3332): cyclic AMP receptor protein,catabolite gene activator [K10914]
  zur (SPA4058): zinc uptake regulation protein [K09823]
  ribA (SPA1165): GTP cyclohydrolase II [K01497; EC 3.5.4.25]
  ribD (SPA2307): riboflavin biosynthesis protein RibD [K11752; EC 3.5.4.26, 1.1.1.193]
  ydcZ (SPA1277): putative membrane protein [K09936]
  SPA3401: putative membrane protein [K09936]
  yohG (SPA0679): putative lipoprotein [K18139]
  oppA (SPA1131): periplasmic oligopeptide-binding protein precursor [K15580]
  mppA (SPA1205): periplasmic murein peptide-binding protein MppA [K15580]
  oppB (SPA1132): oligopeptide transport system permease protein OppB [K15581]
  oppC (SPA1133): ABC superfamily (membrane), oligopeptide transport protein [K15582]
  oppD (SPA1134): oligopeptide transport ATP-binding protein OppD [K15583]
  oppF (SPA1135): oligopeptide transport ATP-binding protein OppF [K10823]
  SPA1591: putative substrate-binding transport protein [K02035]
  SPA1590: putative inner membrane transport protein [K02033]
  SPA1589: putative inner membrane transport protein [K02034]
  SPA1588: putative ABC transport ATP-binding protein [K02031]
  SPA1587: putative ABC transport ATP-binding subunit [K02032]
  yidC (SPA3686): putative membrane protein [K03217]
  secE (SPA3985): preprotein translocase SecE subunit [K03073]
  secG (SPA3160): protein-export membrane protein [K03075]
  prlA (SPA3286): preprotein translocase subunit [K03076]
  yajC (SPA2317): putative membrane protein [K03210]
  secA (SPA0138): preprotein translocase SecA subunit [K03070; EC 7.4.2.8]
  ftsY (SPA3422): cell division protein [K03110]
  secB (SPA3553): protein-export protein SecB [K03071]
  ffh (SPA2536): signal recognition particle protein [K03106; EC 3.6.5.4]
